TcruziCLBrener (maureencarey/paradigm): Exchange and demand reactions
Organism: an organism or community that the file does not name
84 reactions.

Boundary reactions, extracellular, both ways: L-Cysteine; Dodecanoate (n-C12:0); Iron (Fe3+); Tetradecanoate (n-C14:0); Acetate; H+; Cold adapted KDO(2)-lipid (A); Reduced glutathione; Magnesium; Octadecenoate (n-C18:1); KDO(2)-lipid IV(A); Hexadecanoate (n-C16:0); Hexadecenoate (n-C16:1); Octadecanoate (n-C18:0); Calcium; Fe2+; Taurocholic acid; Nickel; Decanoate (n-C10:0); Hexanoate (n-C6:0); Core oligosaccharide lipid A; KDO(2)-lipid (A); Octanoate (n-C8:0); Tetradecenoate (n-C14:1); protein; Isoleucyl-Asparaginyl-Histidine; Asparaginyl-Tyrosyl-Threonine; Lysyl-Phenylalanyl-Isoleucine; Lysyl-Lysyl-Lysine; Arginyl-Seryl-Serine; ADPribose; Threonyl-Threonyl-Arginine; Ergosterol ester yeast specific; Ergosterol; Seryl-Phenylalanyl-Lysine; Leucyl-Asparaginyl-Aspartate; ATP; Valyl-Leucyl-Phenylalanine; Methionyl-Methionyl-Isoleucine; Tryptophanyl-Threonyl-Isoleucine; Lysyl-Arginyl-Leucine; Aspartyl-Valyl-Asparagine; Alanyl-Asparaginyl-Leucine; Isolecyl-Prolyl-Lysine; Trimetaphosphate P3O9; Alanyl-Lysine-Threonine; Glutaminyl-Asparaginyl-Glutamine.
Boundary reactions, periplasm, both ways: Heptosyl-glucosyl-heptosyl-heptosyl-kdo2-lipidA; Phosphatidylglycerophosphate (dihexadec-9-enoyl, n-C16:1); Phosphatidylglycerol (dihexadec-9-enoyl, n-C16:1); Heptosyl-glucosyl-heptosyl-heptosyl-kdo2-lipidA (glucosediamine); Phosphatidylglycerophosphate (dioctadecanoyl, n-C18:0); 1,2-didodecanoyl-sn-glycerol 3-phosphate; Phosphatidylglycerophosphate (dihexadecanoyl, n-C16:0); 1,2-dioctadecanoyl-sn-glycerol 3-phosphate; Phosphatidylglycerophosphate (dioctadec-11-enoyl, n-C18:1); 1,2-dioctadec-11-enoyl-sn-glycerol 3-phosphate; Phosphatidylserine (dioctadec-11-enoyl, n-C18:1); Phosphatidylethanolamine (didodecanoyl, n-C12:0); 1,2-ditetradec-7-enoyl-sn-glycerol 3-phosphate; Phosphatidylethanolamine (dioctadecanoyl, n-C18:0); Phosphatidylserine (didodecanoyl, n-C12:0); Phosphatidylethanolamine (dioctadec-11-enoyl, n-C18:1); Phosphatidylserine (dihexadecanoyl, n-C16:0); 1,2-ditetradecanoyl-sn-glycerol 3-phosphate; 1,2-dihexadecanoyl-sn-glycerol 3-phosphate; Phosphatidylglycerol (ditetradec-7-enoyl, n-C14:1); Phosphatidylglycerol (dioctadecanoyl, n-C18:0); Phosphatidylserine (ditetradec-7-enoyl, n-C14:1); Phosphatidylserine (dihexadec-9-enoyl, n-C16:1); Phosphatidylglycerophosphate (ditetradecanoyl, n-C14:0); Phosphatidylethanolamine (ditetradecanoyl, n-C14:0); Phosphatidylethanolamine (dihexadecanoyl, n-C16:0); Phosphatidylserine (ditetradecanoyl, n-C14:0); Phosphatidylglycerol (dihexadecanoyl, n-C16:0); Phosphatidylethanolamine (dihexadec-9enoyl, n-C16:1); 1,2-dihexadec-9-enoyl-sn-glycerol 3-phosphate; Phosphatidylserine (dioctadecanoyl, n-C18:0); Phosphatidylglycerophosphate (didodecanoyl, n-C12:0); Phosphatidylglycerol (didodecanoyl, n-C12:0); Phosphatidylglycerophosphate (ditetradec-7-enoyl, n-C14:1); Phosphatidylglycerol (ditetradecanoyl, n-C14:0); Phosphatidylglycerol (dioctadec-11-enoyl, n-C18:1); Phosphatidylethanolamine (ditetradec-7-enoyl, n-C14:1).